One subsystem of EMBL GEMs Ruminococcus gauvreauii DSM 19829, a genome-scale metabolic model of Ruminococcus gauvreauii DSM 19829: 6 reactions and 2 genes.
The model file names no subsystems; reactions are grouped by the subsystem or pathway that their identifiers have in BiGG, VMH, KEGG or MetaCyc, so a group may be only a fragment of its pathway.

- O2 + 3-4-Dihydroxyphenylacetate → H+ + 2-Hydroxy-5-carboxymethylmuconate-Semialdehyde in the cytosol. 3 4 dihydroxyphenylacetate 2 3 dioxygenase (EC 1.13.11.15), no gene assigned.
- H2O + NAD+ + 2-Hydroxy-5-carboxymethylmuconate-Semialdehyde → 2 H+ + NADH + 5-Carboxymethyl-2-hydroxymuconate in the cytosol. 4 carboxy 2 hydroxymuconate 6 semialdehyde dehydrogenase (EC 1.2.1.60), encoded by WP_083963380.1.
- 5-Carboxymethyl-2-hydroxymuconate → 5-Carboxy-2-oxohept-3-enedioate in the cytosol. 5 carboxymethyl 2 hydroxymuconate delta isomerase (EC 5.3.3.10), no gene assigned.
- H+ + 5-Carboxy-2-oxohept-3-enedioate → CO2 + 2-Hydroxyhepta-2-4-dienedioate in the cytosol. 5 carboxy 2 oxohept 3 enedioate decarboxylation, no gene assigned.
- H2O + 2-Hydroxyhepta-2-4-dienedioate → 4-Hydroxy-2-ketopimelate in the cytosol. 2hh24dd hydratase, no gene assigned.
- 4-Hydroxy-2-ketopimelate → Pyruvate + Succinic semialdehyde in the cytosol. 4h2kpi Lyase (EC 4.1.2.52), encoded by WP_083963120.1.

Genes: WP_083963120.1, WP_083963380.1

Subsystem: 4 hydroxyphenylacetate catabolism